One subsystem of Gut microbiome atlas model msp_0138, a genome-scale metabolic model of Bifidobacterium pseudocatenulatum (metagenomic species pangenome msp_0138): 11 reactions.
The model file names no subsystems; reactions are grouped by the subsystem or pathway that their identifiers have in BiGG, VMH, KEGG or MetaCyc, so a group may be only a fragment of its pathway.

- NADPH + H+ + 3-Oxostearoyl-CoA -> NADP + 3-Hydroxystearoyl-CoA in the cytosol. rxn07573 (EC 1.1.1.-), no gene assigned.
- H2O + strcoa -> CoA + H+ + ocdca in the cytosol. fatty-acid-CoA thioesterase (octadecanoate) (EC 3.1.2.2), no gene assigned.
- H2O + Icosanoyl-CoA -> CoA + H+ + Arachidic acid in the cytosol. Icosanoyl-CoA hydrolase (EC 3.1.2.2), no gene assigned.
- H2O + Oleoyl-CoA -> CoA + H+ + Oleate in the cytosol. Oleoyl-CoA hydrolase (EC 3.1.2.2), no gene assigned.
- H2O + Linoleoyl-CoA -> CoA + H+ + Linoleate in the cytosol. Linoleoyl-CoA hydrolase (EC 3.1.2.2), no gene assigned.
- H2O + alpha-Linolenoyl-CoA -> CoA + H+ + Linolenate in the cytosol. rxn11713 (EC 3.1.2.2), no gene assigned.
- H2O + (5Z,8Z,11Z,14Z,17Z)-Icosapentaenoyl-CoA -> CoA + H+ + Eicosapentaenoic acid in the cytosol. rxn11714 (EC 3.1.2.2), no gene assigned.
- H2O + (4Z,7Z,10Z,13Z,16Z,19Z)-Docosahexaenoyl-CoA -> CoA + H+ + Docosahexaenoic acid in the cytosol. rxn11715 (EC 3.1.2.2), no gene assigned.
- H2O + gamma-Linolenoyl-CoA -> CoA + H+ + Gamolenic acid in the cytosol. rxn11716 (EC 3.1.2.2), no gene assigned.
- H2O + 8,11,14-Icosatrienoyl-CoA -> CoA + H+ + 8,11,14-Icosatrienoate in the cytosol. rxn11717 (EC 3.1.2.2), no gene assigned.
- H2O + Arachidonyl-CoA -> CoA + H+ + Arachidonate in the cytosol. rxn11718 (EC 3.1.2.2), no gene assigned.

Subsystem: Biosynthesis of unsaturated fatty acids